Exchange and demand reactions in Trichormus variabilis ATCC 29413
Subsystem of Anabaena_variabilis_ATCC_29413_(Anabaena_flos-aquae_UTEX_1444)_SEED_model (kbaseattic/transform), a genome-scale metabolic model of Trichormus variabilis ATCC 29413. It holds 84 reactions.

Boundary reactions, extracellular_0, both ways: met-L-ala-L; L-Valine; Ala-Leu; Thyminose; Mg; Gly-Cys; Na+; L-Glutamate; Vitamin B12; Inosine; methanesulfonate; Phosphate; Arsenite; Gly-Tyr; Sulfate; Spermidine; Mn2+; Sulfoacetate; Glycerol-3-phosphate; K+; Cys-Gly; ala-L-glu-L; Nitrate; gly-asp-L; hexanesulfonate; Deoxyinosine; H2S2O3; Deoxyadenosine; Ala-His; Gly-Leu; D-Ribose; L-Aspartate; ala-L-asp-L; L-Proline; Taurine; Ala-Gln; L-Isoleucine; NH3; BET; L-Leucine; Fe2+; Cytidine; Deoxyguanosine; Isethionate; Cl-; BIOT; gly-glu-L; Zn2+; Uridine; PPi; Arsenate; Thymidine; ethanesulfonate; Gly-Gln; gly-asn-L; Cd2+; Ca2+; L-Cysteate; Hg2+; Ferrichrome; butanesulfonate; L-Lactate; L-alanylglycine; MOPS; Deoxyuridine; Cbl; Gly-Met; Cu2+; Pb; Adenosine; Co2+; Gly-Phe; Urea; Putrescine; Vitamin B12r; ala-L-Thr-L; gly-pro-L; Deoxycytidine; fe3; H2O; CO2; O2.

Boundary reactions, cytosol_0, both ways: glycogen(n-1); Biomass.